# De Novo Triacylglycerol Biosynthesis TG(a-21:0/a-15:0/i-16:0) (SMP0038291, PW039195)

Organism: Homo sapiens
Category: Metabolic

## Reactions
1. NADH + Dihydroxyacetone phosphate + Hydrogen Ion => NAD + Glycerol 3-phosphate; enzyme: Glycerol-3-phosphate dehydrogenase [NAD(+)], cytoplasmic (GPD1)
2. Anteisoheneicosanoyl-CoA + Glycerol 3-phosphate => Coenzyme A + LPA(a-21:0/0:0); enzyme: Glycerol-3-phosphate acyltransferase 1, mitochondrial (GPAM)
3. Anteisopentadecanoyl-CoA + LPA(a-21:0/0:0) => Coenzyme A + PA(a-21:0/a-15:0); enzyme: 1-acyl-sn-glycerol-3-phosphate acyltransferase alpha (AGPAT1)
4. Water + PA(a-21:0/a-15:0) => DG(a-21:0/a-15:0/0:0) + Phosphate; enzyme: Phosphatidate phosphatase LPIN1 (LPIN1)
5. DG(a-21:0/a-15:0/0:0) + Isohexadecanoyl-CoA => Coenzyme A + TG(a-21:0/a-15:0/i-16:0); enzyme: Diacylglycerol O-acyltransferase 1 (DGAT1)

## Linked pathways
Glycolysis via Dihydroxyacetone phosphate

## Proteins
Glycerol-3-phosphate acyltransferase 1, mitochondrial (GPAM, Q9HCL2); Glycerol-3-phosphate dehydrogenase [NAD(+)], cytoplasmic (GPD1, P21695); 1-acyl-sn-glycerol-3-phosphate acyltransferase alpha (AGPAT1, Q99943); Diacylglycerol O-acyltransferase 1 (DGAT1, O75907); Phosphatidate phosphatase LPIN1 (LPIN1, Q14693)

## Metabolites
Anteisoheneicosanoyl-CoA; Anteisopentadecanoyl-CoA; Coenzyme A; DG(a-21:0/a-15:0/0:0); Dihydroxyacetone phosphate; Glycerol 3-phosphate; Hydrogen Ion; Isohexadecanoyl-CoA; LPA(a-21:0/0:0); NAD; NADH; PA(a-21:0/a-15:0); Phosphate; TG(a-21:0/a-15:0/i-16:0); Water

## Description
A triglyceride (TG, triacylglycerol, TAG, or triacylglyceride) is an ester derived from glycerol and three fatty acids. Triglycerides are the main constituents of body fat in humans and other animals, as well as vegetable fat. They are also present in the blood to enable the bidirectional transference of adipose fat and blood glucose from the liver, and are a major component of human skin oils. (Wikipedia) De novo biosynthesis of triglycerides is also known as the phosphatidic acid pathway, and it is mainly associated with the liver and adipose tissue. All membrane-localized enzymes are coloured dark green in the image. First, dihydroxyacetone phosphate (or glycerone phosphate) from glycolysis is used by the cytosolic enzyme glycerol-3-phosphate dehydrogenase [NAD(+)] to synthesize sn-glycerol 3-phosphate. Second, the mitochondrial outer membrane enzyme glycerol-3-phosphate acyltransferase esterifies an acyl-group to the sn-1 position of sn-glycerol 3-phosphate to form 1-acyl-sn-glycerol 3-phosphate (lysophosphatidic acid or LPA). The next three steps are localized to the endoplasmic reticulum membrane. The enzyme 1-acyl-sn-glycerol-3-phosphate acyltransferase converts LPA into phosphatidic acid (1,2-diacyl-sn-glycerol 3-phosphate) by esterifying an acyl-group to the sn-2 position of the glycerol backbone. Next, magnesium-dependent phosphatidate phosphatase catalyzes the conversion of phosphatidic acid into diacylglycerol. Last, the enzyme diacylglycerol O-acyltransferase synthesizes triacylglycerol from diacylglycerol and a fatty acyl-CoA.

## References
PMID 18238778, PMID 21873652, PMID 16214399, PMID 8944226, PMID 24549054, PMID 7772607, PMID 14702039, PMID 17974005